v4.1.2 (Halion1/dFBA-Y.lipo): Biosynthesis of secondary metabolites (part 1 of 4)
Organism: Yarrowia lipolytica
401 reactions and 246 genes.

- H+ + NADPH + 2-dehydropantoate → (R)-pantoate + NADP(+) in the cytoplasm. 2-dehydropantoate 2-reductase (EC 1.1.1.169), encoded by YALI0F20900g. Reaction curated in iYali4.0
- (R)-pantoate + ATP + beta-alanine → (R)-pantothenate + AMP + diphosphate + H+ in the cytoplasm. pantothenate synthase (EC 6.3.2.1), encoded by YALI0B06006g. Reaction included due to orthology and bidirectional BLAST with S. cerevisiae gene, added by getModelFromHomology
- acetaldehyde + H2O + NADP(+) → acetate + 2 H+ + NADPH in the cytoplasm. aldehyde dehydrogenase (acetaldehyde, NADP) (EC 1.2.1.4), encoded by YALI0C03025g or YALI0D07942g or YALI0E00264g or YALI0F04444g. PMID 15256563. Reaction included due to orthology with S. cerevisiae gene, added by getModelFromHomology
- acetate + ATP + coenzyme A → acetyl-CoA + AMP + diphosphate in the cytoplasm. acetyl-CoA synthetase (EC 6.2.1.1), encoded by YALI0F05962g. PMID 8910545. Reaction included due to bidirectional BLAST with S. cerevisiae gene, added by getModelFromHomology
- 3-methyl-2-oxobutanoate + acetyl-CoA + H2O → 2-isopropylmalate + coenzyme A + H+ in the cytoplasm. 2-isopropylmalate synthase (EC 2.3.3.13), encoded by YALI0B07447g. PMID 6090272. Reaction included due to bidirectional BLAST with S. cerevisiae gene, added by getModelFromHomology
- 2-isopropylmaleic acid + H2O ⇌ 2-isopropylmalate in the cytoplasm. 2-isopropylmalate hydratase (EC 4.2.1.33), encoded by YALI0B01364g. PMID 3071717. Reaction included due to orthology and bidirectional BLAST with S. cerevisiae gene, added by getModelFromHomology
- 2 acetyl-CoA → acetoacetyl-CoA + coenzyme A in the cytoplasm. acetyl-CoA C-acetyltransferase (EC 2.3.1.9), encoded by YALI0B08536g or YALI0E11099g.
- acetoacetyl-CoA + acetyl-CoA + H2O → 3-hydroxy-3-methylglutaryl-CoA + coenzyme A + H+ in the cytoplasm. hydroxymethylglutaryl CoA synthase (EC 2.3.3.10), encoded by YALI0F30481g. Reaction included due to orthology and bidirectional BLAST with S. cerevisiae gene, added by getModelFromHomology
- 3-hydroxy-3-methylglutaryl-CoA + 2 H+ + 2 NADPH → (R)-mevalonate + coenzyme A + 2 NADP(+) in the cytoplasm. hydroxymethylglutaryl CoA reductase (EC 1.1.1.34), encoded by YALI0E04807g. Reaction included due to orthology and bidirectional BLAST with S. cerevisiae gene, added by getModelFromHomology
- (R)-mevalonate + ATP → (R)-5-phosphomevalonic acid + ADP + H+ in the cytoplasm. mevalonate kinase (atp) (EC 2.7.1.36), encoded by YALI0B16038g. Reaction included due to orthology with S. cerevisiae gene, added by getModelFromHomology
- (R)-5-phosphomevalonic acid + ATP → (R)-5-diphosphomevalonic acid + ADP in the cytoplasm. phosphomevalonate kinase (EC 2.7.4.2), encoded by YALI0E06193g. Reaction included due to orthology and bidirectional BLAST with S. cerevisiae gene, added by getModelFromHomology
- (R)-5-diphosphomevalonic acid + ATP → ADP + carbon dioxide + isopentenyl diphosphate + phosphate in the cytoplasm. mevalonate pyrophoshate decarboxylase (EC 4.1.1.33), encoded by YALI0F05632g. Reaction included due to orthology and bidirectional BLAST with S. cerevisiae gene, added by getModelFromHomology
- isopentenyl diphosphate + prenyl diphosphate → diphosphate + geranyl diphosphate in the cytoplasm. dimethylallyltranstransferase (EC 2.5.1.1, 2.5.1.10), encoded by YALI0E05753g. Reaction included due to orthology and bidirectional BLAST with S. cerevisiae gene, added by getModelFromHomology
- geranyl diphosphate + isopentenyl diphosphate → farnesyl diphosphate + diphosphate in the cytoplasm. geranyltranstransferase (EC 2.5.1.1, 2.5.1.10), encoded by YALI0E05753g. Reaction included due to orthology and bidirectional BLAST with S. cerevisiae gene, added by getModelFromHomology
- farnesyl diphosphate + isopentenyl diphosphate → geranylgeranyl diphosphate + diphosphate in the cytoplasm. farnesyltranstransferase (EC 2.5.1.-, 2.5.1.1, 2.5.1.10, 2.5.1.29), encoded by YALI0D17050g. PMID 7665600. Reaction included due to orthology and bidirectional BLAST with S. cerevisiae gene, added by getModelFromHomology
- 2 farnesyl diphosphate + H+ + NADPH → 2 diphosphate + NADP(+) + squalene in the cytoplasm. squalene synthase (EC 2.5.1.21), encoded by YALI0A10076g. Reaction included due to orthology and bidirectional BLAST with S. cerevisiae gene, added by getModelFromHomology
- H2O + indol-3-ylacetaldehyde + NADP(+) → 2 H+ + indole-3-acetate + NADPH in the cytoplasm. aldehyde dehydrogenase (indole-3-acetaldehyde, NADP) (EC 1.2.1.4), encoded by YALI0C03025g or YALI0D07942g or YALI0E00264g or YALI0F04444g. Reaction included due to orthology with S. cerevisiae gene, added by getModelFromHomology
- D-glucose 6-phosphate + NADP(+) → 6-O-phosphono-D-glucono-1,5-lactone + H+ + NADPH in the cytoplasm. glucose 6-phosphate dehydrogenase (EC 1.1.1.49), encoded by YALI0E22649g. PMID 2269430. Reaction included due to orthology and bidirectional BLAST with S. cerevisiae gene, added by getModelFromHomology
- 6-O-phosphono-D-glucono-1,5-lactone + H2O → 6-phospho-D-gluconate + H+ in the cytoplasm. 6-phosphogluconolactonase (EC 3.1.1.31), encoded by YALI0C19085g or YALI0E11671g. PMID 14454532.
- 6-phospho-D-gluconate + NADP(+) → carbon dioxide + D-ribulose 5-phosphate + NADPH in the cytoplasm. phosphogluconate dehydrogenase (EC 1.1.1.44), encoded by YALI0B15598g. PMID 24626. Reaction included due to orthology and bidirectional BLAST with S. cerevisiae gene, added by getModelFromHomology
- D-ribulose 5-phosphate → 2-hydroxy-3-oxobutyl phosphate + formate + H+ in the cytoplasm. 3,4-dihydroxy-2-butanone-4-phosphate synthase (EC 4.1.99.12), encoded by YALI0B08965g. PMID 12595523. Reaction included due to orthology and bidirectional BLAST with S. cerevisiae gene, added by getModelFromHomology
- 2-hydroxy-3-oxobutyl phosphate + 5-amino-6-(D-ribitylamino)uracil → 6,7-dimethyl-8-(1-D-ribityl)lumazine + 2 H2O + phosphate in the cytoplasm. riboflavin synthase (EC 2.5.1.78), encoded by YALI0A12045g. Reaction included due to orthology with S. cerevisiae gene, added by getModelFromHomology
- 2 6,7-dimethyl-8-(1-D-ribityl)lumazine → 5-amino-6-(D-ribitylamino)uracil + riboflavin in the cytoplasm. riboflavin synthase (EC 2.5.1.9), encoded by YALI0C01111g. Reaction included due to orthology and bidirectional BLAST with S. cerevisiae gene, added by getModelFromHomology
- ATP + riboflavin → ADP + FMN + H+ in the cytoplasm. riboflavin kinase (EC 2.7.1.26), encoded by YALI0B01826g. Reaction included due to orthology with S. cerevisiae gene, added by getModelFromHomology
- ATP + FMN + H+ → diphosphate + FAD in the cytoplasm. FMN adenylyltransferase (EC 2.7.7.2), encoded by YALI0D25564g. Reaction included due to orthology with S. cerevisiae gene, added by getModelFromHomology
- D-ribulose 5-phosphate ⇌ ribose-5-phosphate in the cytoplasm. ribose-5-phosphate isomerase (EC 5.3.1.6), encoded by YALI0B06941g. PMID 9763699. Reaction included due to bidirectional BLAST with S. cerevisiae gene, added by getModelFromHomology
- alpha-D-ribose 1-phosphate ⇌ ribose-5-phosphate in the cytoplasm. phosphopentomutase (EC 5.4.2.2, 5.4.2.7), encoded by YALI0E02090g or YALI0E02244g. Reaction included due to orthology and bidirectional BLAST with S. cerevisiae gene, added by getModelFromHomology
- ATP + ribose-5-phosphate → AMP + H+ + PRPP in the cytoplasm. phosphoribosylpyrophosphate synthetase (EC 2.7.6.1), encoded by (YALI0E32351g and YALI0B00836g) or (YALI0F25047g and YALI0B13552g). PMID 10212224. Reaction included due to orthology and bidirectional BLAST with S. cerevisiae gene, added by getModelFromHomology, manual curated grRules
- anthranilate + PRPP → diphosphate + N-(5-phospho-beta-D-ribosyl)anthranilate in the cytoplasm. anthranilate phosphoribosyltransferase (EC 2.4.2.18), encoded by YALI0D27170g. Reaction included due to orthology and bidirectional BLAST with S. cerevisiae gene, added by getModelFromHomology
- N-(5-phospho-beta-D-ribosyl)anthranilate → 1-(2-carboxyphenylamino)-1-deoxy-D-ribulose 5-phosphate in the cytoplasm. phosphoribosylanthranilate isomerase (EC 5.3.1.24), encoded by YALI0B07667g. PMID 348687. Reaction included due to bidirectional BLAST with S. cerevisiae gene, added by getModelFromHomology
- 1-(2-carboxyphenylamino)-1-deoxy-D-ribulose 5-phosphate + H+ → 1-C-(indol-3-yl)glycerol 3-phosphate + carbon dioxide + H2O in the cytoplasm. indole-3-glycerol-phosphate synthase (EC 4.1.1.48, 4.1.3.27), encoded by YALI0D11110g. PMID 6323449. Reaction included due to orthology and bidirectional BLAST with S. cerevisiae gene, added by getModelFromHomology
- 1-C-(indol-3-yl)glycerol 3-phosphate + L-serine → glyceraldehyde 3-phosphate + H2O + L-tryptophan in the cytoplasm. tryptophan synthase (indoleglycerol phosphate) (EC 4.2.1.20), encoded by YALI0F24893g. PMID 6342605. Reaction included due to orthology and bidirectional BLAST with S. cerevisiae gene, added by getModelFromHomology
- D-fructose 1,6-bisphosphate ⇌ dihydroxyacetone phosphate + glyceraldehyde 3-phosphate in the cytoplasm. fructose-bisphosphate aldolase (EC 4.1.2.13), encoded by YALI0E26004g. PMID 8435847. Reaction included due to orthology and bidirectional BLAST with S. cerevisiae gene, added by getModelFromHomology
- D-fructose 1-phosphate ⇌ D-glyceraldehyde + dihydroxyacetone phosphate in the cytoplasm. D-fructose 1-phosphate D-glyceraldehyde-3-phosphate-lyase (EC 4.1.2.13), encoded by YALI0E26004g. Reaction included due to orthology and bidirectional BLAST with S. cerevisiae gene, added by getModelFromHomology
- dihydroxyacetone phosphate + H+ + NADH → glycerol 3-phosphate + NAD in the cytoplasm. glycerol-3-phosphate dehydrogenase (NAD) (EC 1.1.1.8), encoded by YALI0B02948g. PMID 8196651. Reaction included due to orthology and bidirectional BLAST with S. cerevisiae gene, added by getModelFromHomology
- sedoheptulose 1,7-bisphosphate ⇌ D-erythrose 4-phosphate + dihydroxyacetone phosphate in the cytoplasm. sedoheptulose 1,7-bisphosphate D-glyceraldehyde-3-phosphate-lyase (EC 4.1.2.13), encoded by YALI0E26004g. Reaction included due to orthology and bidirectional BLAST with S. cerevisiae gene, added by getModelFromHomology
- D-erythrose 4-phosphate + H2O + phosphoenolpyruvate → 7-phospho-2-dehydro-3-deoxy-D-arabino-heptonic acid + phosphate in the cytoplasm. 3-deoxy-D-arabino-heptulosonate 7-phosphate synthetase (EC 2.5.1.54), encoded by YALI0B20020g or YALI0C06952g. PMID 2880280. Reaction included due to orthology and bidirectional BLAST with S. cerevisiae gene, added by getModelFromHomology
- 7-phospho-2-dehydro-3-deoxy-D-arabino-heptonic acid → 3-dehydroquinate + phosphate in the cytoplasm. 3-dehydroquinate synthase (EC 1.1.1.25, 2.5.1.19, 2.7.1.71, 4.2.1.10, 4.2.3.4), encoded by YALI0F12639g. PMID 6355828. Reaction included due to orthology and bidirectional BLAST with S. cerevisiae gene, added by getModelFromHomology
- 3-dehydroquinate → 3-dehydroshikimate + H2O in the cytoplasm. 3-dehydroquinate dehydratase (EC 1.1.1.25, 2.5.1.19, 2.7.1.71, 4.2.1.10, 4.2.3.4), encoded by YALI0F12639g. Reaction included due to orthology and bidirectional BLAST with S. cerevisiae gene, added by getModelFromHomology
- 3-dehydroshikimate + H+ + NADPH → NADP(+) + shikimate in the cytoplasm. shikimate dehydrogenase (EC 1.1.1.25, 2.5.1.19, 2.7.1.71, 4.2.1.10, 4.2.3.4), encoded by YALI0F12639g. PMID 6355828. Reaction included due to orthology and bidirectional BLAST with S. cerevisiae gene, added by getModelFromHomology
- isocitrate + NADP(+) → 2-oxoglutarate + carbon dioxide + NADPH in the cytoplasm. isocitrate dehydrogenase (NADP) (EC 1.1.1.42), encoded by YALI0F04095g. PMID 9175438. Reaction included due to orthology and bidirectional BLAST with S. cerevisiae gene, added by getModelFromHomology
- 2-oxoadipic acid + L-glutamate ⇌ 2-oxoglutarate + L-2-aminoadipate in the cytoplasm. 2-aminoadipate transaminase (EC 2.6.1.39, 2.6.1.57, 2.6.1.7), encoded by YALI0E08360g or YALI0E20977g or YALI0E28787g. PMID 10714900, 19342587. Reaction included due to orthology and bidirectional BLAST with S. cerevisiae gene, added by getModelFromHomology
- 2-oxoglutarate + L-aspartate ⇌ L-glutamate + oxaloacetate in the cytoplasm. aspartate transaminase (EC 2.6.1.1), encoded by YALI0B02178g or YALI0F29337g. PMID 1859361. Reaction included due to bidirectional BLAST with S. cerevisiae gene, added by getModelFromHomology
- H+ + L-glutamate → carbon dioxide + gamma-aminobutyrate in the cytoplasm. glutamate decarboxylase (EC 4.1.1.15), encoded by YALI0F08415g. PMID 11031268. Reaction included due to orthology and bidirectional BLAST with S. cerevisiae gene, added by getModelFromHomology
- ATP + L-glutamate + tRNA(Glu) → AMP + diphosphate + Glu-tRNA(Glu) in the cytoplasm. glutamyl-tRNA synthetase (EC 6.1.1.17), encoded by YALI0E28468g. Reaction included due to orthology and bidirectional BLAST with S. cerevisiae gene, added by getModelFromHomology
- 3-(imidazol-4-yl)-2-oxopropyl dihydrogen phosphate + L-glutamate → 2-oxoglutarate + L-histidinol phosphate in the cytoplasm. histidinol-phosphate transaminase (EC 2.6.1.9), encoded by YALI0E01254g. Reaction included due to orthology and bidirectional BLAST with S. cerevisiae gene, added by getModelFromHomology
- 2-oxoglutarate + H+ + L-glutamine + NADH → 2 L-glutamate + NAD in the cytoplasm. glutamate synthase (NADH2) (EC 1.4.1.14), encoded by YALI0B19998g. PMID 9657994. Reaction included due to orthology and bidirectional BLAST with S. cerevisiae gene, added by getModelFromHomology
- 2-oxoglutarate + L-isoleucine ⇌ (S)-3-methyl-2-oxopentanoate + L-glutamate in the cytoplasm. isoleucine transaminase (EC 2.6.1.42), encoded by YALI0F19910g. PMID 8798704. Reaction included due to orthology and bidirectional BLAST with S. cerevisiae gene, added by getModelFromHomology
- (S)-3-methyl-2-oxopentanoate + H+ → 2-methylbutanal + carbon dioxide in the cytoplasm. 3-methyl-2-oxopentanoate decarboxylase (EC 4.1.1.-, 4.1.1.1, 4.1.1.43, 4.1.1.74), encoded by YALI0D06930g or YALI0D10131g. PMID 12902239.
- 2-methylbutanal + H+ + NADH → 2-methylbutanol + NAD in the cytoplasm. aldehyde dehydrogenase (2-methylbutanol, NAD) (EC 1.1.1.-, 1.1.1.1, 1.1.1.284), encoded by YALI0A15147g or YALI0A16379g or YALI0D25630g or YALI0E07766g or YALI0E17787g or YALI0F09603g. PMID 12702265. Reaction included due to orthology with S. cerevisiae gene, added by getModelFromHomology
- 2-methylbutanal + H+ + NADPH → 2-methylbutanol + NADP(+) in the cytoplasm. aldehyde dehydrogenase (2-methylbutanol, NADP) (EC 1.1.1.-, 1.1.1.2), encoded by YALI0A15906g or YALI0B07117g or YALI0B21780g or YALI0C09119g or YALI0C13508g or YALI0D04092g or YALI0E18348g or YALI0F06974g or YALI0F18590g. PMID 12210903, 12423374. Reaction included due to bidirectional BLAST with S. cerevisiae gene, added by getModelFromHomology
- NADP(+) + prephenate → 3-(4-hydroxyphenyl)pyruvate + carbon dioxide + NADPH in the cytoplasm. prephenate dehydrogenase (NADP) (EC 1.3.1.13), encoded by YALI0F17644g. PMID 2697638. Reaction included due to orthology and bidirectional BLAST with S. cerevisiae gene, added by getModelFromHomology
- 3-(4-hydroxyphenyl)pyruvate + L-glutamate ⇌ 2-oxoglutarate + L-tyrosine in the cytoplasm. tyrosine transaminase (EC 2.6.1.39, 2.6.1.57), encoded by YALI0E20977g. PMID 9491082, 9491083. Reaction included due to orthology and bidirectional BLAST with S. cerevisiae gene, added by getModelFromHomology
- 2-oxoglutarate + erythro-4-hydroxy-L-glutamic acid → L-glutamate + 4-hydroxy-2-oxoglutarate in the cytoplasm. L-erythro-4-hydroxyglutamate:2-oxoglutarate aminotransferase (EC 2.6.1.1), encoded by YALI0B02178g or YALI0F29337g. Reaction included due to bidirectional BLAST with S. cerevisiae gene, added by getModelFromHomology
- 2-oxoglutarate + L-leucine ⇌ 4-methyl-2-oxopentanoate + L-glutamate in the cytoplasm. leucine transaminase (EC 2.6.1.42), encoded by YALI0F19910g. PMID 9748245. Reaction included due to orthology and bidirectional BLAST with S. cerevisiae gene, added by getModelFromHomology
- 4-methyl-2-oxopentanoate + H+ → 3-methylbutanal + carbon dioxide in the cytoplasm. 4-methyl-2-oxopentanoate decarboxylase (EC 4.1.1.-), encoded by YALI0D10131g. PMID 12902239. Reaction included due to bidirectional BLAST with S. cerevisiae gene, added by getModelFromHomology
- 3-methylbutanal + H+ + NADH → isoamylol + NAD in the cytoplasm. aldehyde dehydrogenase (isoamyl alcohol, NAD) (EC 1.1.1.-, 1.1.1.1, 1.1.1.284), encoded by YALI0A15147g or YALI0A16379g or YALI0D25630g or YALI0E07766g or YALI0E17787g or YALI0F09603g. PMID 12702265. Reaction included due to orthology with S. cerevisiae gene, added by getModelFromHomology
- 2-oxoglutarate + L-phenylalanine ⇌ keto-phenylpyruvate + L-glutamate in the cytoplasm. phenylalanine transaminase (EC 2.6.1.39, 2.6.1.57), encoded by YALI0E20977g. PMID 9491082, 9491083. Reaction included due to orthology and bidirectional BLAST with S. cerevisiae gene, added by getModelFromHomology
- L-phenylalanine + pyruvate ⇌ keto-phenylpyruvate + L-alanine in the cytoplasm. phenylalanine transaminase (EC 2.6.1.57, 2.6.1.7), encoded by YALI0C05258g. PMID 9491082, 9491083. Reaction included due to orthology with S. cerevisiae gene, added by getModelFromHomology
- keto-phenylpyruvate + L-tryptophan → indole-3-pyruvate + L-phenylalanine in the cytoplasm. tryptophan transaminase (EC 2.6.1.57, 2.6.1.7), encoded by YALI0C05258g. PMID 9491082, 9491083. Reaction included due to orthology with S. cerevisiae gene, added by getModelFromHomology
- H+ + indole-3-pyruvate → carbon dioxide + indol-3-ylacetaldehyde in the cytoplasm. indole-3-pyruvate decarboxylase (EC 4.1.1.-, 4.1.1.1, 4.1.1.43, 4.1.1.74), encoded by YALI0D06930g or YALI0D10131g. PMID 12902239.
- H+ + indol-3-ylacetaldehyde + NADH → NAD + tryptophol in the cytoplasm. aldehyde dehydrogenase (tryptophol, NAD) (EC 1.1.1.-, 1.1.1.1, 1.1.1.284), encoded by YALI0A15147g or YALI0A16379g or YALI0D25630g or YALI0E07766g or YALI0E17787g or YALI0F09603g. PMID 12702265. Reaction included due to orthology with S. cerevisiae gene, added by getModelFromHomology
- glyoxylate + L-alanine → L-glycine + pyruvate in the cytoplasm. alanine glyoxylate aminotransferase (EC 2.6.1.44), encoded by YALI0E16643g. Reaction included due to bidirectional BLAST with S. cerevisiae gene, added by getModelFromHomology
- L-serine + THF ⇌ 5,10-methylenetetrahydrofolate + H2O + L-glycine in the cytoplasm. glycine hydroxymethyltransferase (EC 2.1.2.1), encoded by YALI0D22484g or YALI0E16346g. PMID 8852837.
- 5-phosphoribosylamine + ATP + L-glycine → 5-phospho-ribosyl-glycineamide + ADP + H+ + phosphate in the cytoplasm. phosphoribosylglycinamidine synthetase (EC 6.3.3.1, 6.3.4.13), encoded by YALI0F21010g. Reaction included due to orthology and bidirectional BLAST with S. cerevisiae gene, added by getModelFromHomology
- 10-formyl-THF + 5-phospho-ribosyl-glycineamide → 5'-phosphoribosyl-N-formylglycineamide + H+ + THF in the cytoplasm. glycinamide ribotide transformylase (EC 2.1.2.2), encoded by YALI0D03069g. Reaction included due to orthology and bidirectional BLAST with S. cerevisiae gene, added by getModelFromHomology
- 5'-phosphoribosyl-N-formylglycineamide + ATP + H2O + L-glutamine → 5'-phosphoribosyl-N-formylglycineamidine + ADP + H+ + L-glutamate + phosphate in the cytoplasm. 5'-phosphoribosylformyl glycinamidine synthetase (EC 6.3.5.3), encoded by YALI0F30019g. Reaction included due to orthology and bidirectional BLAST with S. cerevisiae gene, added by getModelFromHomology
- 5'-phosphoribosyl-N-formylglycineamidine + ATP → 5'-phosphoribosyl-5-aminoimidazole + ADP + 2 H+ + phosphate in the cytoplasm. phopshoribosylaminoimidazole synthetase (EC 6.3.3.1, 6.3.4.13), encoded by YALI0F21010g. Reaction included due to orthology and bidirectional BLAST with S. cerevisiae gene, added by getModelFromHomology
- 5'-phosphoribosyl-5-aminoimidazole + ATP + carbon dioxide + H2O → ADP + H+ + phosphate + phosphoribosyl-carboxy-aminoimidazole in the cytoplasm. phosphoribosylaminoimidazole-carboxylase (EC 4.1.1.21), encoded by YALI0B23188g. Reaction included due to orthology and bidirectional BLAST with S. cerevisiae gene, added by getModelFromHomology
- ATP + L-aspartate + phosphoribosyl-carboxy-aminoimidazole → 5'-phosphoribosyl-4-(N-succinocarboxamide)-5-aminoimidazole + ADP + H+ + phosphate in the cytoplasm. phosphoribosyl amino imidazolesuccinocarbozamide synthetase (EC 6.3.2.6), encoded by YALI0E33033g. Reaction included due to orthology and bidirectional BLAST with S. cerevisiae gene, added by getModelFromHomology
- 5'-phosphoribosyl-4-(N-succinocarboxamide)-5-aminoimidazole → AICAR + fumarate in the cytoplasm. adenylosuccinate lyase (AICAR) (EC 4.3.2.2), encoded by YALI0B17402g. Reaction included due to orthology and bidirectional BLAST with S. cerevisiae gene, added by getModelFromHomology
- 10-formyl-THF + AICAR ⇌ phosphoribosyl-formamido-carboxamide + THF in the cytoplasm. phosphoribosylaminoimidazolecarboxamide formyltransferase (EC 2.1.2.3, 3.5.4.10), encoded by YALI0D24409g. Reaction included due to orthology and bidirectional BLAST with S. cerevisiae gene, added by getModelFromHomology
- phosphoribosyl-formamido-carboxamide ⇌ H2O + IMP in the cytoplasm. inosine monophosphate cyclohydrolase (EC 2.1.2.3, 3.5.4.10), encoded by YALI0D24409g. Reaction included due to orthology and bidirectional BLAST with S. cerevisiae gene, added by getModelFromHomology
- H2O + IMP + NAD → H+ + NADH + xanthosine-5-phosphate in the cytoplasm. IMP dehydrogenase (EC 1.1.1.205), encoded by YALI0D21530g. PMID 11003640. Reaction included due to orthology and bidirectional BLAST with S. cerevisiae gene, added by getModelFromHomology
- adenylo-succinate ⇌ AMP + fumarate in the cytoplasm. adenylosuccinate lyase (EC 4.3.2.2), encoded by YALI0B17402g. Reaction included due to orthology and bidirectional BLAST with S. cerevisiae gene, added by getModelFromHomology
- (N(omega)-L-arginino)succinic acid ⇌ fumarate + L-arginine in the cytoplasm. argininosuccinate lyase (EC 4.3.2.1), encoded by YALI0D26367g. Reaction included due to orthology and bidirectional BLAST with S. cerevisiae gene, added by getModelFromHomology
- fumarate + H2O ⇌ (S)-malate in the cytoplasm. fumarase, cytoplasmic (EC 4.2.1.2), encoded by YALI0C06776g. PMID 11585823, 20231875. Reaction included due to orthology and bidirectional BLAST with S. cerevisiae gene, added by getModelFromHomology
- (S)-malate + NAD ⇌ H+ + NADH + oxaloacetate in the cytoplasm. malate dehydrogenase, cytoplasmic (EC 1.1.1.37), encoded by YALI0E14190g. PMID 11914276. Reaction included due to bidirectional BLAST with S. cerevisiae gene, added by getModelFromHomology
- ATP + oxaloacetate → ADP + carbon dioxide + phosphoenolpyruvate in the cytoplasm. phosphoenolpyruvate carboxykinase (EC 4.1.1.49), encoded by YALI0C16995g. Reaction included due to orthology and bidirectional BLAST with S. cerevisiae gene, added by getModelFromHomology
- 3-phosphoshikimic acid + phosphoenolpyruvate → 5-O-(1-carboxyvinyl)-3-phosphoshikimic acid + phosphate in the cytoplasm. 3-phosphoshikimate 1-carboxyvinyltransferase (EC 1.1.1.25, 2.5.1.19, 2.7.1.71, 4.2.1.10, 4.2.3.4), encoded by YALI0F12639g. PMID 6355828. Reaction included due to orthology and bidirectional BLAST with S. cerevisiae gene, added by getModelFromHomology
- 5-O-(1-carboxyvinyl)-3-phosphoshikimic acid → chorismate + phosphate in the cytoplasm. chorismate synthase (EC 4.2.3.5), encoded by YALI0D17930g. PMID 8971708. Reaction included due to orthology and bidirectional BLAST with S. cerevisiae gene, added by getModelFromHomology
- chorismate + L-glutamine → anthranilate + H+ + L-glutamate + pyruvate in the cytoplasm. anthranilate synthase (EC 4.1.3.27), encoded by YALI0E14751g and YALI0D11110g. PMID 8001582. Reaction included due to orthology and bidirectional BLAST with S. cerevisiae gene, added by getModelFromHomology
- H+ + L-allysine + L-glutamate + NADPH → H2O + L-saccharopine + NADP(+) in the cytoplasm. saccharopine dehydrogenase (NADP, L-glutamate forming) (EC 1.5.1.10), encoded by YALI0D22891g. PMID 3123231. Reaction included due to orthology and bidirectional BLAST with S. cerevisiae gene, added by getModelFromHomology
- H2O + L-saccharopine + NAD → 2-oxoglutarate + H+ + L-lysine + NADH in the cytoplasm. saccharopine dehydrogenase (NAD, L-lysine forming) (EC 1.5.1.7), encoded by YALI0B15444g. PMID 3928261. Reaction included due to orthology and bidirectional BLAST with S. cerevisiae gene, added by getModelFromHomology
- 2-oxoglutarate + ornithine → L-glutamate + L-glutamic 5-semialdehyde in the cytoplasm. ornithine transaminase (EC 2.6.1.13), encoded by YALI0C04433g. Reaction included due to orthology and bidirectional BLAST with S. cerevisiae gene, added by getModelFromHomology
- 2-oxoglutarate + L-valine ⇌ 3-methyl-2-oxobutanoate + L-glutamate in the cytoplasm. valine transaminase (EC 2.6.1.42), encoded by YALI0F19910g. PMID 9748245. Reaction included due to orthology and bidirectional BLAST with S. cerevisiae gene, added by getModelFromHomology
- 3-methyl-2-oxobutanoate + H+ → carbon dioxide + isobutyraldehyde in the cytoplasm. 3-methyl-2-oxobutanoate decarboxylase (EC 4.1.1.-, 4.1.1.1, 4.1.1.43, 4.1.1.74), encoded by YALI0D06930g or YALI0D10131g. PMID 12902239.
- H+ + isobutyraldehyde + NADH → isobutanol + NAD in the cytoplasm. aldehyde dehydrogenase (isobutyl alcohol, NAD) (EC 1.1.1.-, 1.1.1.1, 1.1.1.284), encoded by YALI0A15147g or YALI0A16379g or YALI0D25630g or YALI0E07766g or YALI0E17787g or YALI0F09603g. PMID 12702265. Reaction included due to orthology with S. cerevisiae gene, added by getModelFromHomology
- 2-oxoglutarate + L-tryptophan → indole-3-pyruvate + L-glutamate in the cytoplasm. tryptophan transaminase (EC 2.6.1.39, 2.6.1.57), encoded by YALI0E20977g. PMID 9491082, 9491083. Reaction included due to orthology and bidirectional BLAST with S. cerevisiae gene, added by getModelFromHomology
- H+ + pyruvate → acetaldehyde + carbon dioxide in the cytoplasm. pyruvate decarboxylase (EC 4.1.1.-, 4.1.1.1, 4.1.1.43, 4.1.1.74), encoded by YALI0D06930g or YALI0D10131g.
- 2 acetaldehyde → (R)-acetoin in the cytoplasm. acetaldehyde condensation (EC 4.1.1.-, 4.1.1.1, 4.1.1.43, 4.1.1.74), encoded by YALI0D06930g or YALI0D10131g. PMID 12902239.
- acetaldehyde + H+ + pyruvate → (R)-acetoin + carbon dioxide in the cytoplasm. pyruvate decarboxylase (acetoin-forming) (EC 4.1.1.-, 4.1.1.1, 4.1.1.43, 4.1.1.74), encoded by YALI0D06930g or YALI0D10131g. PMID 12902239.
- acetaldehyde + H+ + NADH → ethanol + NAD in the cytoplasm. alcohol dehydrogenase, (acetaldehyde to ethanol) (EC 1.1.1.1), encoded by YALI0A15147g or YALI0A16379g or YALI0D25630g or YALI0E07766g or YALI0E17787g. PMID 12499363.
- ethanol + NAD → acetaldehyde + H+ + NADH in the cytoplasm. alcohol dehydrogenase (ethanol to acetaldehyde) (EC 1.1.1.1), encoded by YALI0A15147g or YALI0A16379g or YALI0D25630g or YALI0E07766g or YALI0E17787g. PMID 12702265. Reaction included due to orthology with S. cerevisiae gene, added by getModelFromHomology
- acetaldehyde + H2O + NAD → acetate + H+ + NADH in the cytoplasm. acetaldehyde dehydrogenase (EC 1.2.1.3), encoded by YALI0C03025g or YALI0D07942g or YALI0E00264g or YALI0F04444g. Reaction included due to bidirectional BLAST with S. cerevisiae gene, added by getModelFromHomology
- 3-(4-hydroxyphenyl)pyruvate + L-alanine ⇌ L-tyrosine + pyruvate in the cytoplasm. tyrosine transaminase (EC 2.6.1.57, 2.6.1.7), encoded by YALI0C05258g. PMID 9491082, 9491083. Reaction included due to orthology with S. cerevisiae gene, added by getModelFromHomology
- chorismate → prephenate in the cytoplasm. chorismate mutase (EC 5.4.99.5), encoded by YALI0E17479g. PMID 3027508. Reaction included due to orthology and bidirectional BLAST with S. cerevisiae gene, added by getModelFromHomology
- H+ + prephenate → carbon dioxide + H2O + keto-phenylpyruvate in the cytoplasm. prephenate dehydratase (EC 4.2.1.51), encoded by YALI0B17336g. PMID 7502583. Reaction included due to orthology with S. cerevisiae gene, added by getModelFromHomology
- 2-phospho-D-glyceric acid ⇌ H2O + phosphoenolpyruvate in the cytoplasm. enolase (EC 4.2.1.11), encoded by YALI0F16819g. PMID 7520111. Reaction included due to orthology and bidirectional BLAST with S. cerevisiae gene, added by getModelFromHomology
- ADP + H+ + phosphoenolpyruvate → ATP + pyruvate in the cytoplasm. pyruvate kinase (EC 2.7.1.40), encoded by YALI0F09185g. PMID 6185493. Reaction included due to orthology and bidirectional BLAST with S. cerevisiae gene, added by getModelFromHomology
- H2O + L-arginine → ornithine + urea in the cytoplasm. arginase (EC 3.5.3.1), encoded by YALI0E07535g. Reaction included due to orthology and bidirectional BLAST with S. cerevisiae gene, added by getModelFromHomology